iSynCJ816_notyet (hongzhonglu/AlphaGEM): Inorganic Ion Transport and Metabolism
Organism: an organism or community that the file does not name
17 reactions and 50 genes.
The model file names no subsystems; reactions are grouped by the subsystem or pathway that their identifiers have in BiGG, VMH, KEGG or MetaCyc, so a group may be only a fragment of its pathway.

- ATP C10H12N5O13P3 [cytosol] + H2O [cytosol] + Sulfate [periplasm] → ADP C10H12N5O10P2 [cytosol] + H+ [cytosol] + Phosphate [cytosol] + Sulfate [cytosol]. Sulfate transport via ABC system (periplasm) (EC 3.6.3.25), encoded by SGL_RS17140 and cysT and cysW and SGL_RS17160. Rhea 10192, 10193; MetaNetX MNXR104655.
- ATP C10H12N5O13P3 [cytosol] + H2O [cytosol] + Manganese [periplasm] → ADP C10H12N5O10P2 [cytosol] + H+ [cytosol] + Manganese [cytosol] + Phosphate [cytosol]. Manganese Mn2 transport via ABC system periplasm (EC 3.6.3.35), encoded by SGL_RS08820 and SGL_RS08815 and SGL_RS08810. Rhea 17365, 17368; MetaNetX MNXR101680.
- ATP C10H12N5O13P3 [cytosol] + H2O [cytosol] + Potassium [periplasm] → ADP C10H12N5O10P2 [cytosol] + H+ [cytosol] + Potassium [cytosol] + Phosphate [cytosol]. Potassium ABC transporter (periplasm) (EC 3.6.3.10, 3.6.3.12), encoded by kdpA and kdpB and kdpC and SGL_RS08885 and SGL_RS13035. Rhea 16777, 16778; MetaNetX MNXR100657.
- O2 [periplasm] ⇌ O2 [cytosol]. O2 transport via diffusion (periplasm), no gene assigned. MetaNetX MNXR102090.
- ATP C10H12N5O13P3 [cytosol] + H2O [cytosol] + Nickel [periplasm] → ADP C10H12N5O10P2 [cytosol] + H+ [cytosol] + Nickel [cytosol] + Phosphate [cytosol]. Nickel transport via ABC system (uptake, periplasm) (EC 3.6.3.24), encoded by cbiM and cbiQ and SGL_RS14425 and SGL_RS10365 and SGL_RS08060 and SGL_RS13290. Rhea 15557, 15558; MetaNetX MNXR101959.
- ATP C10H12N5O13P3 [cytosol] + Fe2+ [periplasm] + H2O [cytosol] → ADP C10H12N5O10P2 [cytosol] + Fe2+ [cytosol] + H+ [cytosol] + Phosphate [cytosol]. Iron (II) transport via ABC system (periplasm), encoded by feoB. MetaNetX MNXR99504.
- Calcium [cytosol] + H+ [periplasm] → Calcium [periplasm] + H+ [cytosol]. Calcium (Ca+2) transport out via proton antiport (periplasm), encoded by SGL_RS10015. MetaNetX MNXR96437.
- ATP C10H12N5O13P3 [cytosol] + H2O [cytosol] + Magnesium [periplasm] → ADP C10H12N5O10P2 [cytosol] + H+ [cytosol] + Magnesium [cytosol] + Phosphate [cytosol]. Magnesium (Mg+2) ABC transporter (ubtake, periplasm) (EC 3.6.3.2), encoded by SGL_RS13435 and mgtE. Rhea 10261, 10262; MetaNetX MNXR101505.
- ATP C10H12N5O13P3 [cytosol] + Iron (Fe3+) [periplasm] + H2O [cytosol] → ADP C10H12N5O10P2 [cytosol] + Iron (Fe3+) [cytosol] + H+ [cytosol] + Phosphate [cytosol]. Iron (III) transport via ABC system (periplasm to cytoplasm) (EC 3.6.3.30), encoded by (SGL_RS09045 and SGL_RS09040 and SGL_RS09035 and SGL_RS10355) or (SGL_RS03245 and SGL_RS15495 and SGL_RS12585 and SGL_RS10355). Rhea 12335, 12332; MetaNetX MNXR99525.
- H+ [periplasm] + Sodium [cytosol] ⇌ H+ [cytosol] + Sodium [periplasm]. Sodium transport out via proton antiport (cytoplasm to periplasm), encoded by SGL_RS08850 or SGL_RS11825 or SGL_RS04015 or SGL_RS14155 or SGL_RS14400 or SGL_RS14920. Rhea 29422, 29420; MetaNetX MNXR101803.
- ATP C10H12N5O13P3 [cytosol] + H2O [cytosol] + Molybdate [periplasm] → ADP C10H12N5O10P2 [cytosol] + H+ [cytosol] + Molybdate [cytosol] + Phosphate [cytosol]. Molybdate transport via ABC system (periplasm) (EC 3.6.3.29), encoded by modA and modB. Rhea 22020, 22023; MetaNetX MNXR101689.
- H+ [periplasm] + Potassium [periplasm] → H+ [cytosol] + Potassium [cytosol]. Potassium transport in via proton symport (periplasm), encoded by SGL_RS16795 and SGL_RS09315 and SGL_RS13035. Rhea 28490, 28493; MetaNetX MNXR100951.
- ATP C10H12N5O13P3 [cytosol] + H2O [cytosol] + Phosphate [periplasm] → ADP C10H12N5O10P2 [cytosol] + H+ [cytosol] + 2 Phosphate [cytosol]. Phosphate transport via ABC system (uptake, periplasm) (EC 3.6.3.27), encoded by (SGL_RS15060 and SGL_RS14205 and pstS and pstC and pstA and pstB and pstB) or (pstS and pstC and pstA and pstB). Rhea 24441, 24442; MetaNetX MNXR102870.
- ATP C10H12N5O13P3 [cytosol] + H2O [cytosol] + Zinc [periplasm] → ADP C10H12N5O10P2 [cytosol] + H+ [cytosol] + Phosphate [cytosol] + Zinc [cytosol]. Zinc (Zn+2) transport via ABC system (periplasm) (EC 3.6.3.5), encoded by SGL_RS04620 and SGL_RS04625 and SGL_RS04630. Rhea 29796, 29798; MetaNetX MNXR105281.
- ATP C10H12N5O13P3 [cytosol] + H2O [cytosol] + Zinc [cytosol] → ADP C10H12N5O10P2 [cytosol] + H+ [cytosol] + Phosphate [cytosol] + Zinc [periplasm]. Zinc (Zn+2) ABC transporter, efflux (periplasm) (EC 3.6.3.5), encoded by cadA or SGL_RS16085. Rhea 20622, 20624; MetaNetX MNXR105277.
- ATP C10H12N5O13P3 [cytosol] + Co2+ [cytosol] + H2O [cytosol] → ADP C10H12N5O10P2 [cytosol] + Co2+ [periplasm] + H+ [cytosol] + Phosphate [cytosol]. Cobalt (Co+2) ABC transporter (periplasm), encoded by (cbiM and cbiQ and SGL_RS14425 and SGL_RS10365 and SGL_RS08060 and SGL_RS13290) or SGL_RS16085. Rhea 32782, 32779; MetaNetX MNXR96819.
- ATP C10H12N5O13P3 [cytosol] + Co2+ [periplasm] + H2O [cytosol] → ADP C10H12N5O10P2 [cytosol] + Co2+ [cytosol] + H+ [cytosol] + Phosphate [cytosol]. Cobalt II transport via ABC system periplasm I, encoded by cbiM and cbiQ and SGL_RS14425 and SGL_RS10365 and SGL_RS08060 and SGL_RS13290. Rhea 32779, 32780; MetaNetX MNXR96862.